A KEGG organism pathway
Organism: Bradyrhizobium genosp. L (Prokaryotes > Bacteria > Alphaproteobacteria > Bradyrhizobium)
The steps and any description are KEGG's general ones. This genome's genes are matched to them by orthology.

[Interactions and regulation (reference wiring, genes placed by orthology)]
* IC762_13085 [pleC]/IC762_14385 [pleC] activates IC762_21000 [pleD] by phosphorylation.
* IC762_13085 [pleC]/IC762_14385 [pleC] inhibits IC762_21005 [divK] by dephosphorylation.
* IC762_13085 [pleC]/IC762_14385 [pleC] binds IC762_12045 [divJ].
* IC762_21005 [divK] inhibits IC762_24065 [cckA].
* IC762_24065 [cckA] activates IC762_28035 [chpT] by phosphorylation.
* IC762_28035 [chpT] activates IC762_27955 [ctrA] by phosphorylation.
* IC762_28035 [chpT] inhibits IC762_05680 [cpdR] by phosphorylation.
* IC762_27955 [ctrA] induces expression of IC762_21005 [divK], IC762_26725 [ftsQ], ftsZ, ftsA, ftsW, murG, IC762_08790 [ccrM], IC762_12630 [flp] group (IC762_12630 [flp], IC762_19540 [flp], IC762_26660 [flp], IC762_32235 [flp]) and IC762_21000 [pleD].
* IC762_12045 [divJ] activates IC762_21005 [divK] and IC762_21000 [pleD] by phosphorylation.
* dnaA induces expression of IC762_15860 [dnaB].
* lon inhibits IC762_08790 [ccrM].
* The complex of IC762_20145 [clpP] + clpX inhibits IC762_27955 [ctrA].
* The complex of IC762_20145 [clpP] + clpX inhibits IC762_05680 [cpdR].

[Genes]
* lon (IC762_20135): endopeptidase La [K01338; EC 3.4.21.53]
* lon (IC762_27690): endopeptidase La [K01338; EC 3.4.21.53]
* IC762_20145: ATP-dependent Clp protease proteolytic subunit [K01358; EC 3.4.21.92]
* dnaA (IC762_00005): chromosomal replication initiator protein DnaA [K02313]
* IC762_15860: replicative DNA helicase [K02314; EC 5.6.2.3]
* IC762_21000: PleD family two-component system response regulator [K02488; EC 2.7.7.65]
* murG (IC762_26755): undecaprenyldiphospho-muramoylpentapeptide beta-N-acetylglucosaminyltransferase [K02563; EC 2.4.1.227]
* IC762_12630: Flp family type IVb pilin [K02651]
* IC762_19540: Flp family type IVb pilin [K02651]
* IC762_26660: Flp family type IVb pilin [K02651]
* IC762_32235: Flp family type IVb pilin [K02651]
* ftsZ (IC762_26715): cell division protein FtsZ [K03531]
* clpX (IC762_20140): ATP-dependent Clp protease ATP-binding subunit ClpX [K03544]
* ftsW (IC762_26760): putative lipid II flippase FtsW [K03588; EC 2.4.99.28]
* IC762_26725: FtsQ-type POTRA domain-containing protein [K03589]
* ftsA (IC762_26720): cell division protein FtsA [K03590]
* IC762_13085: PAS-domain containing protein [K07716; EC 2.7.13.3]
* IC762_14385: HAMP domain-containing histidine kinase [K07716; EC 2.7.13.3]
* IC762_12045: PAS domain S-box protein [K11357; EC 2.7.13.3]
* IC762_21005: response regulator [K11443]
* rseP (IC762_19775): RIP metalloprotease RseP [K11749; EC 3.4.24.-]
* IC762_08790: site-specific DNA-methyltransferase [K13581; EC 2.1.1.72]
* IC762_27955: response regulator transcription factor [K13584]
* IC762_24065: response regulator [K13587; EC 2.7.13.3]
* IC762_28035: histidine phosphotransferase [K13588]
* IC762_05680: response regulator [K13589]

This pathway is Cell cycle - Caulobacter - Bradyrhizobium genosp. L.
KEGG pathway bgk04112
Class: Cellular Processes > Cell growth and death

Cell cycle progression of Caulobacter crescentus is implemented by an elaborate transcriptional regulatory network. During the life cycle, Caulobacter divides asymmetrically producing two distinct cell types with specialized development programs. The sessile stalked cell immediately initiates a new round of division cycle, whereas the motile swarmer cell remains in the G1 phase for a defined interval before differentiating into the stalked cell and entering into the S phase. The division process is centered around three master regulator proteins, DnaA, GcrA, and CtrA. DnaA and GcrA together drive the synthesis of proteins needed to complete DNA replication. CtrA controls the transcription of a diverse group of genes, which are required for essential morphological, metabolic, and cell cycle events.
